One subsystem of AGORA2 Helicobacter pylori N6, a genome-scale metabolic model of Helicobacter pylori N6, version 2.01: 9 reactions and 11 genes.
Reactions are grouped by the subsystem they have in other AGORA2 strains.

1. Mannose-1-Phosphate Guanylyltransferase (GDP), EC 2.7.7.22
   GDP + proton + D-Mannose 1-phosphate => GDP-alpha-D-mannose(2-) + hydrogenphosphate  (cytoplasm)
   Genes: HPN6_RS04690 or HPN6_RS04690

2. GDP-D-Mannose Dehydratase, EC 4.2.1.47
   GDP-alpha-D-mannose(2-) => GDP-4-dehydro-6-deoxy-alpha-D-mannose(2-) + Water  (cytoplasm)
   Genes: HPN6_RS04685 or WP_000659826.1

3. GDP-L-Fucose Synthase, EC 1.1.1.271
   GDP-4-dehydro-6-deoxy-alpha-D-mannose(2-) + proton + Nicotinamide adenine dinucleotide phosphate - reduced => GDP-L-fucose(2-) + Nicotinamide adenine dinucleotide phosphate  (cytoplasm)
   Genes: HPN6_RS04680

4. Phosphomannomutase, EC 5.4.2.8
   D-Mannose 1-phosphate <=> D-Mannose 6-phosphate  (cytoplasm)
   Genes: HPN6_RS08130

5. Mannose-6-Phosphate Isomerase, EC 5.3.1.8
   D-Mannose 6-phosphate <=> D-Fructose 6-phosphate  (cytoplasm)
   Genes: HPN6_RS04690

6. salicylaldehyde:NAD+ oxidoreductase
   Water + Nicotinamide adenine dinucleotide + Salicylaldehyde <=> 2 proton + Nicotinamide adenine dinucleotide - reduced + Salicylic acid, o-Hydroxybenzoic acid  (cytoplasm)
   Genes: WP_000860932.1 or HPN6_RS03165

7. xylose isomerase, EC 5.3.1.5
   D-glucose <=> D-Fructose  (cytoplasm)
   Genes: WP_000957572.1 or HPN6_RS01770

8. Ketohexokinase, EC 2.7.1.3
   ATP + D-Fructose => ADP + D-Fructose 1-phosphate + proton  (cytoplasm)
   Genes: WP_000016170.1

9. D-Fructose 1-Phosphate D-Glyceraldehyde-3-Phosphate-Lyase, EC 4.1.2.13
   D-Fructose 1-phosphate <=> Dihydroxyacetone phosphate + D-Glyceraldehyde  (cytoplasm)
   Genes: HPN6_RS06320

Genes: HPN6_RS06320, HPN6_RS04680, HPN6_RS04685, WP_000659826.1, WP_000016170.1, HPN6_RS04690, HPN6_RS08130, WP_000860932.1, HPN6_RS03165, WP_000957572.1, HPN6_RS01770

Subsystem: Fructose and mannose metabolism